AGORA2 Bacillus cereus BAG5X12 1: Bile acid synthesis
Organism: Bacillus cereus BAG5X12 1
3 reactions and 12 genes.

1. Propanoyl Coenzyme A C-Acyltransferase cytosolic (HMR_1710c)
   3a,7a-Dihydroxy-5b-24-oxocholestanoyl-CoA + Coenzyme A -> chenodeoxycholoyl coenzyme a + Propanoyl-CoA  (cytosol)
   Genes: WP_001084184.1

2. Palmitoyl Coenzyme A Hydrolase (RE1834C)
   choloyl-CoA(4-) + Water -> Cholate + Coenzyme A + proton  (cytosol)
   Genes: IEG_RS13180 or WP_000139773.1
   MetaNetX MNXR103558

3. Alcohol Dehydrogenase Bile Acid Biosynthesis (r0739)
   Nicotinamide adenine dinucleotide + 5beta-cholestane-3alpha,7alpha,26-triol <-> proton + Nicotinamide adenine dinucleotide - reduced + 3alpha,7alpha-dihydroxy-5beta-cholestan-26-al  (cytosol)
   Genes: IEG_RS25800 or WP_000644550.1 or WP_000438842.1 or IEG_RS11385 or WP_000580475.1 or IEG_RS02950 or IEG_RS13525 or WP_000645261.1 or WP_001158670.1
   MetaNetX MNXR105375